A KEGG organism pathway
Organism: Astur gentilis (Northern goshawk) (Eukaryotes > Animals > Birds > Accipitriformes)
Projected from a reference pathway through KEGG orthologs, so not all of it need apply to this organism.
Only part of this genome's gene assignments is listed here.

Reaction sequence 1:
Step 1: alpha-D-Glucose => alpha-D-Glucose 6-phosphate. ATP + alpha-D-Glucose <=> ADP + alpha-D-Glucose 6-phosphate (R01786, EC 2.7.1.1, 2.7.1.2). Catalysed by hexokinase: HK1 (126042703), 126043031, HK3 (126050777), 126051671; glucokinase: GCK (126051542). Alternatively: alpha-D-Glucose + ADP <=> alpha-D-Glucose 6-phosphate + AMP (R09085, EC 2.7.1.147). Catalysed by ADP-dependent glucokinase: ADPGK (126043649).
Step 2: alpha-D-Glucose 6-phosphate <=> D-Fructose 6-phosphate (R13199, EC 5.3.1.9). Catalysed by glucose-6-phosphate isomerase: GPI (126040838).
Step 3: D-Fructose 6-phosphate => D-Fructose 1,6-bisphosphate. ATP + D-Fructose 6-phosphate <=> ADP + D-Fructose 1,6-bisphosphate (R00756, EC 2.7.1.11). Catalysed by 6-phosphofructokinase 1: PFKP (126037626), PFKL (126039474), PFKM (126046438).
Step 4: D-Fructose 1,6-bisphosphate <=> Glycerone phosphate + D-Glyceraldehyde 3-phosphate (R01068, EC 4.1.2.13). Catalysed by fructose-bisphosphate aldolase, class I: ALDOB (126036413), ALDOA (126037386), ALDOC (126039520).
Step 5: Glycerone phosphate <=> D-Glyceraldehyde 3-phosphate. D-Glyceraldehyde 3-phosphate <=> Glycerone phosphate (R01015, EC 5.3.1.1). Catalysed by triosephosphate isomerase (TIM): TPI1 (126049051).
Step 6: D-Glyceraldehyde 3-phosphate <=> 3-Phospho-D-glyceroyl phosphate. D-Glyceraldehyde 3-phosphate + Orthophosphate + NAD+ <=> 3-Phospho-D-glyceroyl phosphate + NADH + H+ (R01061, EC 1.2.1.12). Catalysed by glyceraldehyde 3-phosphate dehydrogenase (phosphorylating): GAPDH (126049028).
Step 7: 3-Phospho-D-glyceroyl phosphate <=> 3-Phospho-D-glycerate. ATP + 3-Phospho-D-glycerate <=> ADP + 3-Phospho-D-glyceroyl phosphate (R01512, EC 2.7.2.3). Catalysed by phosphoglycerate kinase: PGK1 (126050205).
Step 8: 3-Phospho-D-glycerate <=> 2-Phospho-D-glycerate. 2-Phospho-D-glycerate <=> 3-Phospho-D-glycerate (R01518, EC 5.4.2.11). Catalysed by 2,3-bisphosphoglycerate-dependent phosphoglycerate mutase: PGAM1 (126043204).
Step 9: 2-Phospho-D-glycerate <=> Phosphoenolpyruvate. 2-Phospho-D-glycerate <=> Phosphoenolpyruvate + H2O (R00658, EC 4.2.1.11). Catalysed by enolase 1/2/3: ENO3 (126034657), ENO1 (126042600), ENO2 (126049047); enolase 4: ENO4 (126042827).
Step 10: Phosphoenolpyruvate => Pyruvate. ATP + Pyruvate <=> ADP + Phosphoenolpyruvate (R00200, EC 2.7.1.40). Catalysed by pyruvate kinase: PKM (126043594).

Reaction sequence 2:
Step 1: beta-D-Glucose 6-phosphate => D-Glucono-1,5-lactone 6-phosphate. beta-D-Glucose 6-phosphate + NADP+ <=> D-Glucono-1,5-lactone 6-phosphate + NADPH + H+ (R02736, EC 1.1.1.363, 1.1.1.49). Catalysed by hexose-6-phosphate dehydrogenase: H6PD (126042575).
Step 2: D-Glucono-1,5-lactone 6-phosphate => 6-Phospho-D-gluconate. D-Glucono-1,5-lactone 6-phosphate + H2O <=> 6-Phospho-D-gluconate (R02035, EC 3.1.1.31). Catalysed by 6-phosphogluconolactonase: PGLS (126043231); hexose-6-phosphate dehydrogenase: H6PD.
Step 3: 6-Phospho-D-gluconate => D-Ribulose 5-phosphate. 6-Phospho-D-gluconate + NADP+ <=> D-Ribulose 5-phosphate + CO2 + NADPH + H+ (R01528, EC 1.1.1.44). Catalysed by 6-phosphogluconate dehydrogenase: PGD (126046486). Alternatively: 6-Phospho-D-gluconate + NAD+ <=> D-Ribulose 5-phosphate + CO2 + NADH + H+ (R10221, EC 1.1.1.343). Catalysed by 6-phosphogluconate dehydrogenase: PGD.
Step 4: D-Ribulose 5-phosphate <=> D-Xylulose 5-phosphate (R01529, EC 5.1.3.1). Catalysed by ribulose-phosphate 3-epimerase: RPE (126043750).
Step 5: From the product of step 3: D-Ribulose 5-phosphate <=> D-Ribose 5-phosphate. D-Ribose 5-phosphate <=> D-Ribulose 5-phosphate (R01056, EC 5.3.1.6). Catalysed by ribose 5-phosphate isomerase A: RPIA (126052010).
Step 6: D-Ribose 5-phosphate + D-Xylulose 5-phosphate <=> Sedoheptulose 7-phosphate + D-Glyceraldehyde 3-phosphate. Sedoheptulose 7-phosphate + D-Glyceraldehyde 3-phosphate <=> D-Ribose 5-phosphate + D-Xylulose 5-phosphate (R01641, EC 2.2.1.1). Catalysed by transketolase: TKT (126049540).
Step 7: Sedoheptulose 7-phosphate + D-Glyceraldehyde 3-phosphate <=> D-Erythrose 4-phosphate + D-Fructose 6-phosphate (R08575, EC 2.2.1.2). Catalysed by transaldolase: TALDO1 (126047522).
Step 8: D-Erythrose 4-phosphate + D-Xylulose 5-phosphate <=> D-Fructose 6-phosphate + D-Glyceraldehyde 3-phosphate. D-Fructose 6-phosphate + D-Glyceraldehyde 3-phosphate <=> D-Erythrose 4-phosphate + D-Xylulose 5-phosphate (R01067, EC 2.2.1.1). Catalysed by transketolase: TKT.
Step 9: D-Fructose 6-phosphate <=> alpha-D-Glucose 6-phosphate. Reaction R13199 (GPI), as in step 2 of reaction sequence 1.
Step 10: alpha-D-Glucose 6-phosphate <=> beta-D-Glucose 6-phosphate (R02739, EC 5.3.1.9). Catalysed by glucose-6-phosphate isomerase: GPI.

Reaction sequence 3:
Step 1: Acetyl-CoA + Oxaloacetate <=> Citrate. Citrate + CoA <=> Acetyl-CoA + H2O + Oxaloacetate (R00351, EC 2.3.3.1). Catalysed by citrate synthase: CS (126046511).
Step 2: Citrate => Isocitrate. Citrate <=> cis-Aconitate + H2O (R01325, EC 4.2.1.3). Catalysed by aconitate hydratase: ACO1 (126036298), ACO2 (126047638). Then: Isocitrate <=> cis-Aconitate + H2O (R01900, EC 4.2.1.3). Catalysed by aconitate hydratase: ACO1, ACO2. Alternatively: Citrate <=> Isocitrate (R01324, EC 4.2.1.3). Catalysed by aconitate hydratase: ACO1, ACO2.
Step 3: Isocitrate => 2-Oxoglutarate. Isocitrate + NADP+ <=> Oxalosuccinate + NADPH + H+ (R01899, EC 1.1.1.42). Catalysed by isocitrate dehydrogenase: IDH1 (126038285), IDH2 (126043590). Then: Oxalosuccinate <=> 2-Oxoglutarate + CO2 (R00268, EC 1.1.1.42). Catalysed by isocitrate dehydrogenase: IDH1, IDH2. Alternatively: Isocitrate + NADP+ <=> 2-Oxoglutarate + CO2 + NADPH + H+ (R00267, EC 1.1.1.42). Catalysed by isocitrate dehydrogenase: IDH1, IDH2. Alternatively: Isocitrate + NAD+ <=> 2-Oxoglutarate + CO2 + NADH + H+ (R00709, EC 1.1.1.41). Catalysed by isocitrate dehydrogenase (NAD+): IDH3G (126035209), IDH3A (126044056), IDH3B (126051697).
Step 4: 2-Oxoglutarate + Enzyme N6-(lipoyl)lysine => [Dihydrolipoyllysine-residue succinyltransferase] S-succinyldihydrolipoyllysine. 2-Oxoglutarate + Thiamin diphosphate <=> 3-Carboxy-1-hydroxypropyl-ThPP + CO2 (R00621, EC 1.2.4.2). Catalysed by 2-oxoglutarate dehydrogenase E1 component: OGDHL (126042519), OGDH (126051483). Then: 3-Carboxy-1-hydroxypropyl-ThPP + Enzyme N6-(lipoyl)lysine <=> [Dihydrolipoyllysine-residue succinyltransferase] S-succinyldihydrolipoyllysine + Thiamin diphosphate (R03316, EC 1.2.4.2). Catalysed by 2-oxoglutarate dehydrogenase E1 component: OGDHL, OGDH. Alternatively: 2-Oxoglutarate + Enzyme N6-(lipoyl)lysine <=> [Dihydrolipoyllysine-residue succinyltransferase] S-succinyldihydrolipoyllysine + CO2 (R01700, EC 1.2.4.2). Catalysed by 2-oxoglutarate dehydrogenase E1 component: OGDHL, OGDH.
Step 5: [Dihydrolipoyllysine-residue succinyltransferase] S-succinyldihydrolipoyllysine => Succinyl-CoA + Enzyme N6-(dihydrolipoyl)lysine. Succinyl-CoA + Enzyme N6-(dihydrolipoyl)lysine <=> CoA + [Dihydrolipoyllysine-residue succinyltransferase] S-succinyldihydrolipoyllysine (R02570, EC 2.3.1.61). Catalysed by 2-oxoglutarate dehydrogenase E2 component (dihydrolipoamide succinyltransferase): DLST (126049236).
Step 6: Enzyme N6-(dihydrolipoyl)lysine => Enzyme N6-(lipoyl)lysine. Enzyme N6-(dihydrolipoyl)lysine + NAD+ <=> Enzyme N6-(lipoyl)lysine + NADH + H+ (R07618, EC 1.8.1.4). Catalysed by dihydrolipoyl dehydrogenase: DLD (126044340).
Step 7: Succinyl-CoA <=> Succinate. GTP + Succinate + CoA <=> GDP + Orthophosphate + Succinyl-CoA (R00432, EC 6.2.1.4). Catalysed by succinyl-CoA synthetase alpha subunit: SUCLG1 (126052007); succinyl-CoA synthetase beta subunit: SUCLA2 (126045252), SUCLG2 (126049831). Alternatively: ITP + Succinate + CoA <=> IDP + Orthophosphate + Succinyl-CoA (R00727, EC 6.2.1.4). Catalysed by succinyl-CoA synthetase alpha subunit: SUCLG1; succinyl-CoA synthetase beta subunit: SUCLA2, SUCLG2.
Step 8: Succinate <=> Fumarate. Quinone + Succinate <=> Hydroquinone + Fumarate (R02164, EC 1.3.5.1). Catalysed by succinate dehydrogenase (ubiquinone) flavoprotein subunit: SDHA (126051295); succinate dehydrogenase (ubiquinone) iron-sulfur subunit: SDHB (126039802); succinate dehydrogenase (ubiquinone) cytochrome b560 subunit: SDHC (126040326); succinate dehydrogenase (ubiquinone) membrane anchor subunit: SDHD (126038204).
Step 9: Fumarate <=> (S)-Malate. (S)-Malate <=> Fumarate + H2O (R01082, EC 4.2.1.2). Catalysed by fumarate hydratase, class II: FH (126051297).
Step 10: (S)-Malate <=> Oxaloacetate. (S)-Malate + NAD+ <=> Oxaloacetate + NADH + H+ (R00342, EC 1.1.1.37). Catalysed by malate dehydrogenase: MDH1 (126038265); malate dehydrogenase: MDH2 (126039652).

Reaction sequence 4:
Step 1: Glycine + Lipoylprotein <=> [Protein]-S8-aminomethyldihydrolipoyllysine + CO2 (R03425, EC 1.4.4.2). Catalysed by glycine cleavage system P protein (glycine dehydrogenase): GLDC (126035794).
Step 2: [Protein]-S8-aminomethyldihydrolipoyllysine + Tetrahydrofolate <=> Dihydrolipoylprotein + 5,10-Methylenetetrahydrofolate + Ammonia (R04125, EC 2.1.2.10). Catalysed by glycine cleavage system T protein (aminomethyltransferase): AMT (126049836).
Step 3: Dihydrolipoylprotein => Lipoylprotein. Dihydrolipoylprotein + NAD+ <=> Lipoylprotein + NADH + H+ (R03815, EC 1.8.1.4). Catalysed by dihydrolipoyl dehydrogenase: DLD.
Step 4: From the substrate of step 2: Glycine + Tetrahydrofolate => Ammonia + 5,10-Methylenetetrahydrofolate. Glycine + Tetrahydrofolate + NAD+ <=> 5,10-Methylenetetrahydrofolate + Ammonia + CO2 + NADH + H+ (R01221, EC 1.4.1.27). Catalysed by glycine cleavage system P protein (glycine dehydrogenase): GLDC; dihydrolipoyl dehydrogenase: DLD; glycine cleavage system T protein (aminomethyltransferase): AMT; glycine cleavage system H protein: GCSH (126041247).

Reaction sequence 5:
Step 1: 3-Phospho-D-glycerate => 3-Phosphonooxypyruvate. 3-Phospho-D-glycerate + NAD+ <=> 3-Phosphonooxypyruvate + NADH + H+ (R01513, EC 1.1.1.95). Catalysed by D-3-phosphoglycerate dehydrogenase / 2-oxoglutarate reductase: PHGDH (126042211).
Step 2: 3-Phosphonooxypyruvate => O-Phospho-L-serine. O-Phospho-L-serine + 2-Oxoglutarate <=> 3-Phosphonooxypyruvate + L-Glutamate (R04173, EC 2.6.1.52). Catalysed by phosphoserine aminotransferase: PSAT1 (126035764).
Step 3: O-Phospho-L-serine => L-Serine. O-Phospho-L-serine + H2O <=> L-Serine + Orthophosphate (R00582, EC 3.1.3.3). Catalysed by phosphoserine phosphatase: PSPH (126039842).

Reaction sequence 6:
Step 1: Propanoyl-CoA => (S)-Methylmalonyl-CoA. ATP + Propanoyl-CoA + HCO3- <=> ADP + Orthophosphate + (S)-Methylmalonyl-CoA (R01859, EC 6.4.1.3). Catalysed by propionyl-CoA carboxylase alpha subunit: PCCA (126045260); propionyl-CoA carboxylase beta subunit: PCCB (126039718).
Step 2: (S)-Methylmalonyl-CoA => (R)-Methylmalonyl-CoA. (R)-Methylmalonyl-CoA <=> (S)-Methylmalonyl-CoA (R02765, EC 5.1.99.1). Catalysed by methylmalonyl-CoA/ethylmalonyl-CoA epimerase: MCEE (126044087).
Step 3: (R)-Methylmalonyl-CoA <=> Succinyl-CoA (R00833, EC 5.4.99.2). Catalysed by methylmalonyl-CoA mutase: MMUT (126046647).

Reaction sequence 7 (genes listed for only part of it):
Step 1: CO2 + D-Ribulose 1,5-bisphosphate => 3-Phospho-D-glycerate. Reaction R00024.
Step 2: 3-Phospho-D-glycerate <=> 3-Phospho-D-glyceroyl phosphate. Reaction R01512 (PGK1), as in step 7 of reaction sequence 1.
Step 3: 3-Phospho-D-glyceroyl phosphate <=> D-Glyceraldehyde 3-phosphate. Reaction R01061 (GAPDH), as in step 6 of reaction sequence 1.
Step 4: D-Glyceraldehyde 3-phosphate <=> Glycerone phosphate. Reaction R01015 (TPI1), as in step 5 of reaction sequence 1.
Step 5: D-Glyceraldehyde 3-phosphate + Glycerone phosphate <=> D-Fructose 1,6-bisphosphate. Reaction R01068 (ALDOB, ALDOA, ALDOC), as in step 4 of reaction sequence 1.
Step 6: D-Fructose 1,6-bisphosphate => D-Fructose 6-phosphate. D-Fructose 1,6-bisphosphate + H2O <=> D-Fructose 6-phosphate + Orthophosphate (R00762, EC 3.1.3.11). Catalysed by fructose-1,6-bisphosphatase I: 126035964, 126036461.
Step 7: D-Fructose 6-phosphate + D-Glyceraldehyde 3-phosphate <=> D-Erythrose 4-phosphate + D-Xylulose 5-phosphate. Reaction R01067 (TKT), as in step 8 of reaction sequence 2.
Step 8: D-Erythrose 4-phosphate + Glycerone phosphate => Sedoheptulose 1,7-bisphosphate. Sedoheptulose 1,7-bisphosphate <=> Glycerone phosphate + D-Erythrose 4-phosphate (R01829, EC 4.1.2.13). Catalysed by fructose-bisphosphate aldolase, class I: ALDOB, ALDOA, ALDOC.
Step 9: From the product of step 7: D-Erythrose 4-phosphate + D-Fructose 6-phosphate <=> Sedoheptulose 7-phosphate + D-Glyceraldehyde 3-phosphate. Reaction R08575 (TALDO1), as in step 7 of reaction sequence 2.
Step 10: From the product of step 8: Sedoheptulose 1,7-bisphosphate => Sedoheptulose 7-phosphate. Reaction R01845.
Step 11: Sedoheptulose 7-phosphate + D-Glyceraldehyde 3-phosphate <=> D-Ribose 5-phosphate + D-Xylulose 5-phosphate. Reaction R01641 (TKT), as in step 6 of reaction sequence 2.
Step 12: D-Ribose 5-phosphate <=> D-Ribulose 5-phosphate. Reaction R01056 (RPIA), as in step 5 of reaction sequence 2.
Step 13: From the product of step 11: D-Xylulose 5-phosphate <=> D-Ribulose 5-phosphate. Reaction R01529 (RPE), as in step 4 of reaction sequence 2.
Step 14: D-Ribulose 5-phosphate => D-Ribulose 1,5-bisphosphate. Reaction R01523.

Reaction sequence 8 (genes listed for only part of it):
Step 1: D-Ribulose 1,5-bisphosphate => 2-Phosphoglycolate + 3-Phospho-D-glycerate. Reaction R03140.
Step 2: 2-Phosphoglycolate => Glycolate. 2-Phosphoglycolate + H2O <=> Glycolate + Orthophosphate (R01334, EC 3.1.3.18). Catalysed by phosphoglycolate phosphatase: PGP (126033978).
Step 3: Glycolate + Oxygen <=> Glyoxylate + Hydrogen peroxide (R00475, EC 1.1.3.15). Catalysed by (S)-2-hydroxy-acid oxidase: HAO1 (126038810), HAO2 (126049062).
Step 4: Hydrogen peroxide => Oxygen. 2 Hydrogen peroxide <=> Oxygen + 2 H2O (R00009, EC 1.11.1.6). Catalysed by catalase: CAT (126046986).
Step 5: From the product of step 3: Glyoxylate + L-Glutamate => 2-Oxoglutarate + Glycine. Glycine + 2-Oxoglutarate <=> Glyoxylate + L-Glutamate (R00372, EC 2.6.1.44). Catalysed by alanine-glyoxylate transaminase / (R)-3-amino-2-methylpropionate-pyruvate transaminase: AGXT2 (126036528); alanine-glyoxylate transaminase / serine-glyoxylate transaminase / serine-pyruvate transaminase: AGXT (126039527).
Alternative to step 5: Glyoxylate => Glycine. L-Alanine + Glyoxylate <=> Pyruvate + Glycine (R00369, EC 2.6.1.44). Catalysed by alanine-glyoxylate transaminase / (R)-3-amino-2-methylpropionate-pyruvate transaminase: AGXT2; alanine-glyoxylate transaminase / serine-glyoxylate transaminase / serine-pyruvate transaminase: AGXT.
Step 6: Glycine => L-Serine. 5,10-Methylenetetrahydrofolate + Glycine + H2O <=> Tetrahydrofolate + L-Serine (R00945, EC 2.1.2.1). Catalysed by glycine hydroxymethyltransferase: SHMT1 (126034237), SHMT2 (126046781).
Step 7: L-Serine + Glyoxylate <=> Hydroxypyruvate + Glycine (R00588, EC 2.6.1.45). Catalysed by alanine-glyoxylate transaminase / serine-glyoxylate transaminase / serine-pyruvate transaminase: AGXT.
Step 8: Hydroxypyruvate => D-Glycerate. Reaction R01388 or R01392.
Step 9: D-Glycerate => 3-Phospho-D-glycerate. Reaction R01514.
Step 10: From the product of step 7: Glycine => Ammonia. Reaction R01221 (GLDC, DLD, AMT, GCSH), as in step 4 of reaction sequence 4.

Reaction sequence 9 (genes listed for only part of it):
Step 1: Propanoyl-CoA => Propenoyl-CoA. Electron-transferring flavoprotein + Propanoyl-CoA <=> Reduced electron-transferring flavoprotein + Propenoyl-CoA (R04432, EC 1.3.8.1). Catalysed by butyryl-CoA dehydrogenase: ACADS (126040479). Alternatively: Propanoyl-CoA + Oxygen <=> Propenoyl-CoA + Hydrogen peroxide (R12356, EC 1.3.3.6). Catalysed by acyl-CoA oxidase: ACOX3 (126037556), ACOX1 (126044034).
Step 2: Propenoyl-CoA => 3-Hydroxypropionyl-CoA. 3-Hydroxypropionyl-CoA <=> Propenoyl-CoA + H2O (R03045, EC 4.2.1.17). Catalysed by enoyl-CoA hydratase: ECHS1 (126043063).
Step 3: 3-Hydroxypropionyl-CoA => 3-Hydroxypropanoate. 3-Hydroxypropanoate + CoA <=> 3-Hydroxypropionyl-CoA + H2O (R03158, EC 3.1.2.4). Catalysed by 3-hydroxyisobutyryl-CoA hydrolase: HIBCH (126044811).
Step 4: 3-Hydroxypropanoate => 3-Oxopropanoate. Reaction R01608.
Step 5: 3-Oxopropanoate => Acetyl-CoA. 3-Oxopropanoate + CoA + NAD+ <=> Acetyl-CoA + CO2 + NADH + H+ (R00705, EC 1.2.1.18, 1.2.1.27). Catalysed by malonate-semialdehyde dehydrogenase (acetylating) / methylmalonate-semialdehyde dehydrogenase: ALDH6A1 (126049284). Alternatively: 3-Oxopropanoate + CoA + NADP+ <=> Acetyl-CoA + CO2 + NADPH + H+ (R00706, EC 1.2.1.18). Catalysed by malonate-semialdehyde dehydrogenase (acetylating) / methylmalonate-semialdehyde dehydrogenase: ALDH6A1.

Reaction sequence 10 (genes listed for only part of it):
Step 1: Phosphoenolpyruvate => Oxaloacetate. Reaction R00345.
Step 2: Oxaloacetate <=> L-Aspartate. L-Aspartate + 2-Oxoglutarate <=> Oxaloacetate + L-Glutamate (R00355, EC 2.6.1.1). Catalysed by aspartate aminotransferase, cytoplasmic: GOT1 (126043036); aspartate aminotransferase, mitochondrial: GOT2 (126040903).
Step 3: L-Aspartate <=> Oxaloacetate. Reaction R00355 (GOT1, GOT2), as in step 2 of reaction sequence 10.
Step 4: Oxaloacetate <=> (S)-Malate. Reaction R00342 (MDH1, MDH2), as in step 10 of reaction sequence 3.
Step 5: (S)-Malate <=> Pyruvate. (S)-Malate + NAD+ <=> Pyruvate + CO2 + NADH + H+ (R00214, EC 1.1.1.38). Catalysed by malate dehydrogenase (oxaloacetate-decarboxylating): ME2 (126035601).
Step 6: Pyruvate <=> L-Alanine. L-Alanine + 2-Oxoglutarate <=> Pyruvate + L-Glutamate (R00258, EC 2.6.1.2). Catalysed by alanine transaminase: GPT2 (126040600), 126048191, 126049344.
Step 7: L-Alanine <=> Pyruvate. Reaction R00258 (GPT2, 126048191, 126049344), as in step 6 of reaction sequence 10.
Step 8: Pyruvate => Phosphoenolpyruvate. Reaction R00206.

Further reactions:
Crotonoyl-CoA <=> (S)-3-Hydroxybutanoyl-CoA. (S)-3-Hydroxybutanoyl-CoA <=> Crotonoyl-CoA + H2O (R03026, EC 4.2.1.17). Catalysed by enoyl-CoA hydratase: ECHS1.
Acetoacetyl-CoA <=> Acetyl-CoA. 2 Acetyl-CoA <=> CoA + Acetoacetyl-CoA (R00238, EC 2.3.1.9). Catalysed by acetyl-CoA C-acetyltransferase: ACAT2 (126039055), ACAT1 (126048470).
(2S)-Ethylmalonyl-CoA <=> (2R)-Ethylmalonyl-CoA (R09979, EC 5.1.99.1). Catalysed by methylmalonyl-CoA/ethylmalonyl-CoA epimerase: MCEE.
Pyruvate => Oxaloacetate. ATP + Pyruvate + HCO3- <=> ADP + Orthophosphate + Oxaloacetate (R00344, EC 6.4.1.1). Catalysed by pyruvate carboxylase: PC (126053394).
D-Glycerate => 2-Phospho-D-glycerate. D-Glycerate + ATP <=> 2-Phospho-D-glycerate + ADP (R08572, EC 2.7.1.165). Catalysed by glycerate 2-kinase: GLYCTK (126049566).
Acetate => Acetyl-CoA. ATP + Acetate + CoA <=> AMP + Diphosphate + Acetyl-CoA (R00235, EC 6.2.1.1). Catalysed by acetyl-CoA synthetase: ACSS2 (126045363), 126049364, ACSS1 (126052819).
Glycerone => Glycerone phosphate. ATP + Glycerone <=> ADP + Glycerone phosphate (R01011, EC 2.7.1.29). Catalysed by triose/dihydroxyacetone kinase / FAD-AMP lyase (cyclizing): TKFC (126047111).
(S)-Malate <=> Pyruvate + CO2. (S)-Malate + NADP+ <=> Pyruvate + CO2 + NADPH + H+ (R00216, EC 1.1.1.40). Catalysed by malate dehydrogenase (oxaloacetate-decarboxylating)(NADP+): ME1 (126046208), ME3 (126048434).
D-Ribose 5-phosphate <=> 5-Phospho-alpha-D-ribose 1-diphosphate. ATP + D-Ribose 5-phosphate <=> AMP + 5-Phospho-alpha-D-ribose 1-diphosphate (R01049, EC 2.7.6.1). Catalysed by ribose-phosphate pyrophosphokinase: PRPS1 (126050295), PRPS2 (126053055).
2-Oxoglutarate <=> L-Glutamate. L-Glutamate + NADP+ + H2O <=> 2-Oxoglutarate + Ammonia + NADPH + H+ (R00248, EC 1.4.1.3). Catalysed by glutamate dehydrogenase (NAD(P)+): GLUD1 (126042653), 126051008.
Pyruvate => Acetyl-CoA. Pyruvate + CoA + NAD+ <=> Acetyl-CoA + CO2 + NADH + H+ (R00209, EC 1.2.1.104). Catalysed by pyruvate dehydrogenase E1 component subunit alpha: PDHA1 (126053132); pyruvate dehydrogenase E1 component subunit beta: PDHB (126049763); dihydrolipoyl dehydrogenase: DLD; pyruvate dehydrogenase E2 component (dihydrolipoyllysine-residue acetyltransferase): DLAT (126038189).
Butanoyl-CoA => Crotonoyl-CoA. Butanoyl-CoA + FAD <=> FADH2 + Crotonoyl-CoA (R01175, EC 1.3.3.6, 1.3.8.1). Catalysed by acyl-CoA oxidase: ACOX3, ACOX1; butyryl-CoA dehydrogenase: ACADS.
2-Oxoglutarate => Succinyl-CoA. 2-Oxoglutarate + CoA + NAD+ <=> Succinyl-CoA + CO2 + NADH + H+ (R08549, EC 1.2.1.105). Catalysed by 2-oxoglutarate dehydrogenase E1 component: OGDHL, OGDH; dihydrolipoyl dehydrogenase: DLD; 2-oxoglutarate dehydrogenase E2 component (dihydrolipoamide succinyltransferase): DLST.
alpha-D-Glucose 6-phosphate <=> beta-D-Fructose 6-phosphate (R02740, EC 5.3.1.9). Catalysed by glucose-6-phosphate isomerase: GPI.
L-Serine => Ammonia + Pyruvate. L-Serine <=> Pyruvate + Ammonia (R00220, EC 4.3.1.17, 4.3.1.19). Catalysed by threonine dehydratase: 126042566; L-serine/L-threonine ammonia-lyase: SDSL (126040715).
Ammonia => Carbamoyl phosphate. 2 ATP + Ammonia + CO2 + H2O <=> 2 ADP + Orthophosphate + Carbamoyl phosphate (R00149, EC 6.3.4.16). Catalysed by carbamoyl-phosphate synthase (ammonia): CPS1 (126039478).
D-Gluconic acid => 6-Phospho-D-gluconate. ATP + D-Gluconic acid <=> ADP + 6-Phospho-D-gluconate (R01737, EC 2.7.1.12). Catalysed by gluconokinase: IDNK (126036386).
Formaldehyde => Formate. S-Formylglutathione + H2O <=> Formate + Glutathione (R00527, EC 3.1.2.12). Catalysed by S-formylglutathione hydrolase: ESD (126045116).
Formaldehyde => Formate. S-(Hydroxymethyl)glutathione + NAD+ <=> S-Formylglutathione + NADH + H+ (R06983, EC 1.1.1.284). Catalysed by S-(hydroxymethyl)glutathione dehydrogenase / alcohol dehydrogenase: 126044759.
D-Glucono-1,5-lactone => D-Gluconic acid. D-Glucono-1,5-lactone + H2O <=> D-Gluconic acid (R01519, EC 3.1.1.17). Catalysed by gluconolactonase: 126052982, 126052983.

The pathway described above: Carbon metabolism - Astur gentilis (Northern goshawk)
KEGG pathway agen01200
Class: Pathway map

Carbon metabolism is the most basic aspect of life. This map presents an overall view of central carbon metabolism, where the number of carbons is shown for each compound denoted by a circle, excluding a cofactor (CoA, CoM, THF, or THMPT) that is replaced by an asterisk. The map contains carbon utilization pathways of glycolysis (map00010), pentose phosphate pathway (map00030), and citrate cycle (map00020), and six known carbon fixation pathways (map00710 and map00720) as well as some pathways of methane metabolism (map00680). The six carbon fixation pathways are: (1) reductive pentose phosphate cycle (Calvin cycle) in plants and cyanobacteria that perform oxygenic photosynthesis, (2) reductive citrate cycle in photosynthetic green sulfur bacteria and some chemolithoautotrophs, (3) 3-hydroxypropionate bi-cycle in photosynthetic green nonsulfur bacteria, two variants of 4-hydroxybutyrate pathways in Crenarchaeota called (4) hydroxypropionate-hydroxybutyrate cycle and (5) dicarboxylate-hydroxybutyrate cycle, and (6) reductive acetyl-CoA pathway in methanogenic bacteria.

Modules complete in this genome:
Serine biosynthesis, glycerate-3P => serine (M00020)
Citrate cycle, first carbon oxidation, oxaloacetate => 2-oxoglutarate (M00010)
Citrate cycle, second carbon oxidation, 2-oxoglutarate => oxaloacetate (M00011)
Glycolysis, core module involving three-carbon compounds (M00002)
Pentose phosphate pathway (Pentose phosphate cycle) (M00004)
PRPP biosynthesis, ribose-5P => PRPP (M00005)
Pentose phosphate pathway, oxidative phase, glucose-6P => ribulose-5P (M00006)
Glycolysis (Embden-Meyerhof pathway), glucose => pyruvate (M00001)
Pentose phosphate pathway, non-oxidative phase, fructose-6P => ribose-5P (M00007)
Citrate cycle (TCA cycle, Krebs cycle) (M00009)
Propanoyl-CoA metabolism, propanoyl-CoA => succinyl-CoA (M00741)
Glycine cleavage system (M00621)
Pyruvate oxidation, pyruvate => acetyl-CoA (M00307)
